AGORA2 Streptococcus agalactiae CCUG 49087: Bile acid metabolism
Organism: Streptococcus agalactiae CCUG 49087
3 reactions and 6 genes.

1. Glycodeoxycholate hydrolysis by bile salt hydrolase (EC 3.5.1.24) (GDCABSHe)
   Glycodeoxycholic Acid + H2O → deoxycholic acid + Glycine + H+  (extracellular space)
   Genes: WP_001254335.1 or QOR44_RS00735 [WP_001231504.1] or SAG0079_RS116095 or QOR44_RS09060 [WP_000842268.1] or SAG0079_RS117860

2. rxn03289 (HC01459OR)
   3alpha,7alpha,12alpha,24-Tetrahydroxy-5beta-cholestanoyl-CoA + NAD+ ⇌ 3alpha,7alpha,12alpha-trihydroxy-24-oxo-5beta-cholestan-26-oyl-CoA(4-) + H+ + NADH  (cytosol)
   Genes: SAG0079_RS114185

3. Taurodeoxycholate hydrolysis by bile salt hydrolase (EC 3.5.1.24) (TDCABSHe)
   H2O + Taurodeoxycholic acid → deoxycholic acid + Taurine  (extracellular space)
   Genes: WP_001254335.1 or QOR44_RS00735 [WP_001231504.1] or SAG0079_RS116095 or QOR44_RS09060 [WP_000842268.1] or SAG0079_RS117860

Genes: WP_001254335.1, QOR44_RS00735, SAG0079_RS116095, QOR44_RS09060, SAG0079_RS117860, SAG0079_RS114185